. (ModelSEED/MicrobiomeNotebooks): Phenylalanine, tyrosine and tryptophan biosynthesis
Organism: an organism or community that the file does not name
19 reactions and 18 genes.
The model file names no subsystems; reactions are grouped by the subsystem or pathway that their identifiers have in BiGG, VMH, KEGG or MetaCyc, so a group may be only a fragment of its pathway.

reaction | equation | compartment | EC | gene rule | PMID
ATP:shikimate 3-phosphotransferase | ATP + Shikimate => ADP + H+ + 3-phosphoshikimate | cytosol | 2.7.1.71 | DDCNLE_13510 | -
Phosphoenolpyruvate:3-phosphoshikimate 5-O-(1-carboxyvinyl)-transferase | Phosphoenolpyruvate + 3-phosphoshikimate <=> Phosphate + 5-O--1-Carboxyvinyl-3-phosphoshikimate | cytosol | 2.5.1.19 | DDCNLE_13535 | -
5-O-(1-Carboxyvinyl)-3-phosphoshikimate phosphate-lyase (chorismate-forming) | 5-O--1-Carboxyvinyl-3-phosphoshikimate => Phosphate + Chorismate | cytosol | 4.2.3.5 | DDCNLE_13540 | -
Chorismate pyruvate-lyase (amino-accepting) | L-Glutamine + Chorismate => Pyruvate + L-Glutamate + H+ + Anthranilate | cytosol | 4.1.3.27 | DDCNLE_06735 and DDCNLE_06730 | -
N-(5-Phospho-D-ribosyl)anthranilate:pyrophosphate phosphoribosyl-transferase | Anthranilate + PRPP => PPi + H+ + N-5-phosphoribosyl-anthranilate | cytosol | 2.4.2.18 | DDCNLE_06740 | -
N-(5-Phospho-beta-D-ribosyl)anthranilate ketol-isomerase | N-5-phosphoribosyl-anthranilate <=> 1-(2-carboxyphenylamino)-1-deoxyribulose 5-phosphate | cytosol | 5.3.1.24 | DDCNLE_06750 | -
1-(2-Carboxyphenylamino)-1-deoxy-D-ribulose-5-phosphate carboxy-lyase(cyclizing) | H+ + 1-(2-carboxyphenylamino)-1-deoxyribulose 5-phosphate => H2O + CO2 + Indoleglycerol phosphate | cytosol | 4.1.1.48 | DDCNLE_06745 | -
(1S,2R)-1-C-(indol-3-yl)glycerol 3-phosphate D-glyceraldehyde-3-phosphate-lyase | Indoleglycerol phosphate <=> Glyceraldehyde3-phosphate + indol | cytosol | 4.1.2.8, 4.2.1.20 | DDCNLE_06755 and DDCNLE_06760 | -
L-serine hydro-lyase (adding indole; L-tryptophan-forming) | L-Serine + indol => H2O + L-Tryptophan | cytosol | 4.2.1.122, 4.2.1.20 | DDCNLE_06755 and DDCNLE_06760 | -
Chorismate pyruvatemutase | Chorismate => Prephenate | cytosol | 5.4.99.5 | DDCNLE_13545 or DDCNLE_13545 | -
Prephenate:NAD+ oxidoreductase(decarboxylating) | NAD + Prephenate => NADH + CO2 + p-hydroxyphenylpyruvate | cytosol | 1.3.1.12 | DDCNLE_13525 or DDCNLE_13525 or DDCNLE_13535 | -
Prephenate:NADP+ oxidoreductase(decarboxylating) | NADP + Prephenate => NADPH + CO2 + p-hydroxyphenylpyruvate | cytosol | 1.3.1.13 | DDCNLE_13525 or DDCNLE_13525 | -
prephenate hydro-lyase (decarboxylating; phenylpyruvate-forming) | H+ + Prephenate => H2O + CO2 + Phenylpyruvate | cytosol | 4.2.1.51, 4.2.1.91 | DDCNLE_13545 or DDCNLE_13545 | -
L-arogenate:2-oxoglutarate aminotransferase | Oxaloacetate + Pretyrosine <=> L-Aspartate + Prephenate | cytosol | 2.6.1.57, 2.6.1.78 | DDCNLE_11435 | -
chorismate pyruvate-lyase (amino-accepting; anthranilate-forming) | NH3 + Chorismate => H2O + Pyruvate + H+ + Anthranilate | cytosol | 4.1.3.27 | DDCNLE_06735 and DDCNLE_06730 | -
Shikimate:NADP+ 3-oxidoreductase | NADP + Shikimate <=> NADPH + H+ + 3-Dehydroshikimate | cytosol | 1.1.1.25, 1.1.1.282 | DDCNLE_13505 or DDCNLE_13505 | -
Phosphoenolpyruvate:D-erythrose-4-phosphate C-(1-carboxyvinyl)transferase (phosphate hydrolysing, 2-carboxy-2-oxoethyl-forming) | H2O + Phosphoenolpyruvate + D-Erythrose4-phosphate => Phosphate + DAHP | cytosol | 2.5.1.54, 4.1.2.15 | DDCNLE_03240 or DDCNLE_13520 | -
2-Dehydro-3-deoxy-D-arabino-heptonate 7-phosphate phosphate-lyase (cyclyzing) | DAHP => Phosphate + 5-Dehydroquinate | cytosol | 4.2.3.4 | DDCNLE_13530 | -
3-Dehydroquinate hydro-lyase | 5-Dehydroquinate => H2O + 3-Dehydroshikimate | cytosol | 4.2.1.10 | DDCNLE_01115 | -

Genes: DDCNLE_06755, DDCNLE_06760, DDCNLE_13510, DDCNLE_13525, DDCNLE_13535, DDCNLE_13530, DDCNLE_06735, DDCNLE_06730, DDCNLE_13545, DDCNLE_13505, DDCNLE_13540, DDCNLE_11435, DDCNLE_06750, DDCNLE_06740, DDCNLE_01115, DDCNLE_03240, DDCNLE_13520, DDCNLE_06745